Pathway: Nitrogen cycle - Syntrophothermus lipocalidus
KEGG pathway slp01310
Organism: Syntrophothermus lipocalidus (Prokaryotes > Bacteria > Clostridia > Syntrophothermus)
Projected from a reference pathway through KEGG orthologs, so not all of it need apply to this organism.
Class: Pathway map

This map is essentially the same as map00910 Nitrogen metabolism, but an emphasis here is how chemical compounds are transformed as a biogeochemical cycle and how different microorganisms are involved in specific transformation processes represented by KEGG module M numbers. They include: nitrogen fixation of converting atmospheric nitrogen to ammonia by diazotrophs, such as Rhizobium and Klebsiella, nitrification or oxidation of ammonia to nitrite and nitrate by denitrifying bacteria, such as Nitrosospira, denitrification or reduction of nitrate ultimately to molecular nitrogen by denitrifying bacteria, such as Pseudomonas, dissimilatory nitrate reduction from nitrate to ammonia by many bacteria including Enterobacteria, and annamox or anaerobic ammonium oxidation for conversion of nitrite and ammonium ion directly to molecular nitrogen by certain Planctomycetota. In the nitrogen cycle, eukaryotes are involved only in the energy-consuming assimilatory nitrate reduction. More details of organism groups responsible for each transformation step can be viewed from Taxonomy mapping.

Reactions:
  Nitrogen => Ammonia. 16 ATP + Nitrogen + 8 Reduced ferredoxin + 8 H+ + 16 H2O <=> 16 Orthophosphate + 16 ADP + 8 Oxidized ferredoxin + 2 Ammonia + Hydrogen (R05185, EC 1.18.6.1). Catalysed by nitrogenase molybdenum-iron protein alpha chain: Slip_2127; nitrogenase iron protein NifH: Slip_2130; nitrogenase molybdenum-iron protein beta chain: Slip_2126.
  Nitrite => Ammonia. Ammonia + 2 H2O + 6 Ferricytochrome c <=> Nitrite + 6 Ferrocytochrome c + 6 H+ (R05712, EC 1.7.2.2). Catalysed by cytochrome c nitrite reductase small subunit: Slip_1675.

Modules complete in this genome:
  Nitrogen fixation, nitrogen => ammonia (M00175)
